Phenylalanine metabolism in Limosilactobacillus reuteri
Subsystem of Lactobacillus reuteri strain TMW1.112 (Tjmoutinho/Lactobacillus), a genome-scale metabolic model of Limosilactobacillus reuteri. It holds 3 reactions and 3 genes.
The model file names no subsystems; reactions are grouped by the subsystem or pathway that their identifiers have in BiGG, VMH, KEGG or MetaCyc, so a group may be only a fragment of its pathway.

- H2O + H+ + 2-Phenylacetamide <-> NH3 + PACT in the cytosol. 2-phenylacetamide amidohydrolase (EC 3.5.1.4), encoded by 1598__SBML_DOT\SBML_DOT__peg_._319.
- NAD + CoA + Acetaldehyde <-> NADH + Acetyl-CoA + H+ in the cytosol. acetaldehyde:NAD+ oxidoreductase (CoA-acetylating) (EC 1.2.1.10), encoded by 1598__SBML_DOT\SBML_DOT__peg_._293.
- NAD + 4 H+ + (3S)-3-Hydroxyadipyl-CoA <-> NADH + 3-Oxoadipyl-CoA in the cytosol. (S)-3-hydroxyacyl-CoA:NAD+ oxidoreductase (EC 1.1.1.157, 1.1.1.35), encoded by 1598__SBML_DOT\SBML_DOT__peg_._29 or 1598__SBML_DOT\SBML_DOT__peg_._29.

Genes: 1598__SBML_DOT\SBML_DOT__peg_._319, 1598__SBML_DOT\SBML_DOT__peg_._293, 1598__SBML_DOT\SBML_DOT__peg_._29